One subsystem of EMBL GEMs Shigella flexneri 2a str 301, a genome-scale metabolic model of Shigella flexneri 2a str 301: 13 reactions and 14 genes.
The model file names no subsystems; reactions are grouped by the subsystem or pathway that their identifiers have in BiGG, VMH, KEGG or MetaCyc, so a group may be only a fragment of its pathway.

reaction | equation | compartment | EC | gene rule | PMID
Homoserine O-succinyltransferase | L-Homoserine + Succinyl-CoA => Coenzyme A + O-Succinyl-L-homoserine | cytosol | 2.3.1.46 | - | -
O-succinylhomoserine lyase (L-cysteine) | L-Cysteine + O-Succinyl-L-homoserine => L-Cystathionine + H+ + Succinate | cytosol | 2.5.1.48 | NP_709743.2 | -
Cystathionine b-lyase | L-Cystathionine + H2O => L-Homocysteine + Ammonium + Pyruvate | cytosol | 4.4.1.8 | NP_707522.1 or NP_708824.1 | -
Methionine synthase | 5-Methyltetrahydrofolate + L-Homocysteine => H+ + L-Methionine + 5,6,7,8-Tetrahydrofolate | cytosol | 2.1.1.13 | NP_709635.1 or NP_709803.2 | -
Methionine adenosyltransferase | ATP + H2O + L-Methionine => S-Adenosyl-L-methionine + Phosphate + Diphosphate | cytosol | 2.5.1.6 | NP_708707.2 | -
Cytosine 5 methyltransferase | S-Adenosyl-L-methionine + Cytosine <=> S-Adenosyl-L-homocysteine + H+ + 5-Methylcytosine | cytosol | 2.1.1.37 | - | -
S-adenosylhomocysteine nucleosidase | S-Adenosyl-L-homocysteine + H2O => Adenine + S-Ribosyl-L-homocysteine | cytosol | 3.2.2.9 | NP_706107.1 | -
S-ribosylhomocysteine cleavage enzyme | S-Ribosyl-L-homocysteine => 4,5-dihydroxy-2,3-pentanedione + L-Homocysteine | cytosol | 4.4.1.21 | NP_708499.1 | -
4,5-dihydroxy-2,3-pentanedione cyclization (spontaneous) | 4,5-dihydroxy-2,3-pentanedione => H2O + 4-hydroxy-5-methyl-3(2H)-furanone | cytosol | - | none (spontaneous) | -
METS | 5-Methyltetrahydrofolate + L-Homocysteine => L-Methionine + 5,6,7,8-Tetrahydrofolate | cytosol | 2.1.1.13 | NP_709635.1 or NP_709803.2 | -
Methionine g lyase | H2O + L-Methionine => 2-Oxobutanoate + Ammonium + Methanethiol | cytosol | 4.4.1.11 | NP_709149.1 | -
L-methionine-S-oxide reductase | L-Methionine Sulfoxide + Reduced thioredoxin => H2O + L-Methionine + Oxidized thioredoxin | cytosol | 1.8.4.14 | (NP_708433.1 and NP_709329.2) or (NP_708433.1 and NP_709979.2) or (NP_709329.2 and NP_709584.2) or (NP_709584.2 and NP_709979.2) | -
L-methionine-R-sulfoxide reductase | L-methionine-R-sulfoxide + Reduced thioredoxin => H2O + L-Methionine + Oxidized thioredoxin | cytosol | 1.8.4.14 | (NP_707336.1 and NP_708433.1) or (NP_707336.1 and NP_709584.2) | -

Subsystem: Methionine Metabolism